Phosphatidylcholine Biosynthesis PC(16:1(9Z)/20:1(11Z)) (SMP0070101, PW071117)

Organism: Mus musculus
Category: Metabolic

Summary:
Phosphatidylcholines (PC) are a class of phospholipids that incorporate a phosphocholine headgroup into a diacylglycerol backbone. They are the most abundant phospholipid in eukaryotic cell membranes and has both structural and signalling roles. In eukaryotes, there exist two phosphatidylcholine biosynthesis pathways: the Kennedy pathway and the methylation pathway. The Kennedy pathway begins with the direct phosphorylation of free choline into phosphocholine followed by conversion into CDP-choline and subsequently phosphatidylcholine. It is the major synthesis route in animals. The methylation pathway involves the 3 successive methylations of phosphatidylethanolamine to form phosphatidylcholine. The first reaction of the Kennedy pathway involves the cytosol-localized enzyme choline/ethanolamine kinase catalyzing the conversion of choline into phosphocholine. Second, choline-phosphate cytidylyltransferase, localized to the endoplasmic reticulum membrane, catalyzes the conversion of phosphocholine to CDP-choline. Last, choline/ethanolaminephosphotransferase catalyzes phosphatidylcholine biosynthesis from CDP-choline. It requires either magnesium or manganese ions as cofactors. A parallel Kennedy pathway forms phosphatidylethanolamine from ethanolamine - the only difference being a different enzyme, ethanolamine-phosphate cytidylyltransferase, catalyzing the second step. Phosphatidylethanolamine is also synthesized from phosphatidylserine in the mitochondrial membrane by phosphatidylserine decarboxylase. Phosphatidylethanolamine funnels into the methylation pathway in which phosphatidylethanolamine N-methyltransferase (PEMT) then catalyzes three sequential N-methylation steps to convert phosphatidylethanolamine to phosphatidylcholine. PEMT uses S-adenosyl-L-methionine as a methyl donor.

Proteins:
Choline-phosphate cytidylyltransferase A (Pcyt1a, P49586); Ethanolamine-phosphate cytidylyltransferase (Pcyt2, Q922E4); Choline kinase alpha (Chka, O54804); Choline/ethanolaminephosphotransferase 1 (Cept1, Q8BGS7); Phosphatidylethanolamine N-methyltransferase (Pemt, Q61907); Phosphatidylserine decarboxylase proenzyme, mitochondrial (Pisd, Q8BSF4)

Metabolites:
Adenosine diphosphate; Adenosine triphosphate; CDP-Choline; CDP-Ethanolamine; Carbon dioxide; Choline; Cytidine monophosphate; Cytidine triphosphate; DG(16:1(9Z)/20:1(11Z)/0:0); Ethanolamine; Hydrogen Ion; O-Phosphoethanolamine; PC(16:1(9Z)/20:1(11Z)); PE(16:1(9Z)/20:1(11Z)); PE-NMe(16:1(9Z)/20:1(11Z)); PE-NMe2(16:1(9Z)/20:1(11Z)); PS(16:1(9Z)/20:1(11Z)); Phosphorylcholine; Pyrophosphate; S-Adenosylhomocysteine; S-Adenosylmethionine

Steps:
1. PS(16:1(9Z)/20:1(11Z)) => PE(16:1(9Z)/20:1(11Z)) + Carbon dioxide; enzyme: Phosphatidylserine decarboxylase proenzyme, mitochondrial (Pisd)
2. Transport: PE(16:1(9Z)/20:1(11Z)) [Endoplasmic Reticulum Membrane] => PE(16:1(9Z)/20:1(11Z)) [Mitochondrial membrane]
3. Transport: PE(16:1(9Z)/20:1(11Z)) [Mitochondrial Inner Membrane] => PE(16:1(9Z)/20:1(11Z)) [Mitochondrial membrane]
4. PE(16:1(9Z)/20:1(11Z)) + S-Adenosylmethionine => S-Adenosylhomocysteine + PE-NMe(16:1(9Z)/20:1(11Z)); enzyme: Phosphatidylethanolamine N-methyltransferase (Pemt)
5. S-Adenosylmethionine + PE-NMe(16:1(9Z)/20:1(11Z)) => S-Adenosylhomocysteine + PE-NMe2(16:1(9Z)/20:1(11Z)); enzyme: Phosphatidylethanolamine N-methyltransferase (Pemt); EC 2.1.1.71
6. PE-NMe2(16:1(9Z)/20:1(11Z)) + S-Adenosylmethionine => S-Adenosylhomocysteine + PC(16:1(9Z)/20:1(11Z)); enzyme: Phosphatidylethanolamine N-methyltransferase (Pemt); EC 2.1.1.71
7. Transport: PC(16:1(9Z)/20:1(11Z)) [Endoplasmic Reticulum Membrane] => PC(16:1(9Z)/20:1(11Z)) [Mitochondrial membrane]
8. Ethanolamine + Adenosine triphosphate => Adenosine diphosphate + Hydrogen Ion + O-Phosphoethanolamine; enzyme: Choline kinase alpha (Chka); EC 2.7.1.82
9. Cytidine triphosphate + O-Phosphoethanolamine => CDP-Ethanolamine + Pyrophosphate; enzyme: Ethanolamine-phosphate cytidylyltransferase (Pcyt2); EC 2.7.7.14
10. CDP-Ethanolamine + DG(16:1(9Z)/20:1(11Z)/0:0) => Cytidine monophosphate + PE(16:1(9Z)/20:1(11Z)); enzyme: Choline/ethanolaminephosphotransferase 1 (Cept1)
11. Choline + Adenosine triphosphate => Adenosine diphosphate + Phosphorylcholine; enzyme: Choline kinase alpha (Chka)
12. Cytidine triphosphate + Phosphorylcholine => CDP-Choline + Pyrophosphate; enzyme: Choline-phosphate cytidylyltransferase A (Pcyt1a); EC 2.7.7.15
13. DG(16:1(9Z)/20:1(11Z)/0:0) + CDP-Choline => Cytidine monophosphate + Hydrogen Ion + PC(16:1(9Z)/20:1(11Z)); enzyme: Choline/ethanolaminephosphotransferase 1 (Cept1)